# Aminoacyl-tRNA biosynthesis - Rhodococcus sp. WAY2
KEGG pathway rhwy00970
Organism: Rhodococcus sp. WAY2 (Prokaryotes > Bacteria > Actinomycetota > Rhodococcus)
The steps and any description are KEGG's general ones. This genome's genes are matched to them by orthology.
Only part of this genome's gene assignments is listed here.
Class: Genetic Information Processing > Translation

Reactions
L-Tyrosine => L-Tyrosyl-tRNA(Tyr). ATP + L-Tyrosine + tRNA(Tyr) <=> AMP + Diphosphate + L-Tyrosyl-tRNA(Tyr) (R02918, EC 6.1.1.1). Catalysed by tyrosyl-tRNA synthetase: tyrS (GFS60_02826).
L-Arginine => L-Arginyl-tRNA(Arg). ATP + L-Arginine + tRNA(Arg) <=> AMP + Diphosphate + L-Arginyl-tRNA(Arg) (R03646, EC 6.1.1.19). Catalysed by arginyl-tRNA synthetase: rarS (GFS60_02284).
L-Asparaginyl-tRNA(Asn) => L-Aspartyl-tRNA(Asn). L-Asparaginyl-tRNA(Asn) + L-Glutamate + Orthophosphate + ADP <=> L-Aspartyl-tRNA(Asn) + L-Glutamine + ATP + H2O (R04212, EC 6.3.5.6). Catalysed by aspartyl-tRNA(Asn)/glutamyl-tRNA(Gln) amidotransferase subunit B: gatB (GFS60_05688); aspartyl-tRNA(Asn)/glutamyl-tRNA(Gln) amidotransferase subunit C: gatC (GFS60_05681).
L-Cysteine => L-Cysteinyl-tRNA(Cys). ATP + L-Cysteine + tRNA(Cys) <=> AMP + Diphosphate + L-Cysteinyl-tRNA(Cys) (R03650, EC 6.1.1.16). Catalysed by cysteinyl-tRNA synthetase: cysS (GFS60_00800).
Glutaminyl-tRNA => L-Glutamyl-tRNA(Gln). Glutaminyl-tRNA + L-Glutamate + Orthophosphate + ADP <=> L-Glutamyl-tRNA(Gln) + L-Glutamine + ATP + H2O (R03905, EC 6.3.5.7). Catalysed by aspartyl-tRNA(Asn)/glutamyl-tRNA(Gln) amidotransferase subunit B: gatB; aspartyl-tRNA(Asn)/glutamyl-tRNA(Gln) amidotransferase subunit C: gatC.
Glycine => Glycyl-tRNA(Gly). ATP + Glycine + tRNA(Gly) <=> AMP + Diphosphate + Glycyl-tRNA(Gly) (R03654, EC 6.1.1.14). Catalysed by glycyl-tRNA synthetase: glyS (GFS60_02507).
L-Isoleucine => L-Isoleucyl-tRNA(Ile). ATP + L-Isoleucine + tRNA(Ile) <=> AMP + Diphosphate + L-Isoleucyl-tRNA(Ile) (R03656, EC 6.1.1.5). Catalysed by isoleucyl-tRNA synthetase: ileS (GFS60_02687).
L-Lysine => L-Lysyl-tRNA. ATP + L-Lysine + tRNA(Lys) <=> AMP + Diphosphate + L-Lysyl-tRNA (R03658, EC 6.1.1.6). Catalysed by lysyl-tRNA synthetase, class II: lysS (GFS60_00069), lysS (GFS60_00767).
L-Phenylalanine => L-Phenylalanyl-tRNA(Phe). ATP + L-Phenylalanine + tRNA(Phe) <=> AMP + Diphosphate + L-Phenylalanyl-tRNA(Phe) (R03660, EC 6.1.1.20). Catalysed by phenylalanyl-tRNA synthetase alpha chain: pheS (GFS60_02809); phenylalanyl-tRNA synthetase beta chain: pheT (GFS60_02810).
L-Serine => L-Seryl-tRNA(Ser). ATP + L-Serine + tRNA(Ser) <=> AMP + Diphosphate + L-Seryl-tRNA(Ser) (R03662, EC 6.1.1.11). Catalysed by seryl-tRNA synthetase: serS (GFS60_00429).
L-Threonine => L-Threonyl-tRNA(Thr). ATP + L-Threonine + tRNA(Thr) <=> AMP + Diphosphate + L-Threonyl-tRNA(Thr) (R03663, EC 6.1.1.3). Catalysed by threonyl-tRNA synthetase: thrS (GFS60_05973).
L-Tryptophan => L-Tryptophanyl-tRNA(Trp). ATP + L-Tryptophan + tRNA(Trp) <=> AMP + Diphosphate + L-Tryptophanyl-tRNA(Trp) (R03664, EC 6.1.1.2). Catalysed by tryptophanyl-tRNA synthetase: trpS (GFS60_05449).
L-Valine => L-Valyl-tRNA(Val). ATP + L-Valine + tRNA(Val) <=> AMP + Diphosphate + L-Valyl-tRNA(Val) (R03665, EC 6.1.1.9). Catalysed by valyl-tRNA synthetase: valS (GFS60_02429).
L-Aspartate => L-Aspartyl-tRNA(Asp). tRNA(Asp) + L-Aspartate + ATP <=> L-Aspartyl-tRNA(Asp) + Diphosphate + AMP (R05577, EC 6.1.1.12). Catalysed by aspartyl-tRNA synthetase: aspS (GFS60_03366).
L-Glutamate => L-Glutamyl-tRNA(Glu). tRNA(Glu) + L-Glutamate + ATP <=> L-Glutamyl-tRNA(Glu) + Diphosphate + AMP (R05578, EC 6.1.1.17). Catalysed by glutamyl-tRNA synthetase: gluQ (GFS60_00569), gltX (GFS60_05703).
L-Serine => L-Seryl-tRNA(Sec). ATP + L-Serine + tRNA(Sec) <=> AMP + Diphosphate + L-Seryl-tRNA(Sec) (R08218, EC 6.1.1.11). Catalysed by seryl-tRNA synthetase: serS.

Other genes on the map
trnN (GFS60_02515): tRNA Asn [K14220]
trnN (GFS60_01277): tRNA Asp [K14221]
trnQ (GFS60_04998): tRNA Gln [K14223]
trnQ (GFS60_05705): tRNA Gln [K14223]
trnH (GFS60_02353): tRNA His [K14226]
trnW (GFS60_01753): tRNA Trp [K14235]
trnY (GFS60_01747): tRNA Tyr [K14236]
